One subsystem of Rubrobacter_xylanophilus_DSM_9941_SEED_model (yw595/SEED), a genome-scale metabolic model of Rubrobacter xylanophilus DSM 9941: 3 reactions and 5 genes.

1. S-aminomethyldihydrolipoylprotein:(6S)-tetrahydrofolate, EC 2.1.2.10
   Tetrahydrofolate + S-Aminomethyldihydrolipoylprotein → NH3 + 5-10-Methylenetetrahydrofolate + Dihydrolipolprotein  (cytosol)
   Genes: peg.2786 and peg.2787

2. dihydrolipoylprotein:NAD+ oxidoreductase, EC 1.8.1.4
   NAD + Dihydrolipolprotein ⇌ NADH + H+ + Lipoylprotein  (cytosol)
   Genes: (peg.2218) or (peg.2786 and peg.2788 and peg.2789)

3. glycine:lipoylprotein oxidoreductase (decarboxylating and, EC 1.4.4.2
   Glycine + H+ + Lipoylprotein → CO2 + S-Aminomethyldihydrolipoylprotein  (cytosol)
   Genes: peg.2788 and peg.2789

Subsystem: Glycine cleavage system